Cardiolipin Biosynthesis CL(8:0/i-20:0/21:0/i-21:0) (SMP0526382)

Organism: Mus musculus
Category: Metabolite Pathway / Metabolic

Reactions among these elements:
1. Dihydroxyacetone phosphate + NADH => Glycerol 3-phosphate + NAD; catalysed by Glycerol-3-phosphate dehydrogenase [NAD(+)], cytoplasmic (Gpd1)
2. Octanoyl-CoA + Glycerol 3-phosphate => Coenzyme A + LysoPA(8:0/0:0); catalysed by Glycerol-3-phosphate acyltransferase (Gpam)
3. LysoPA(8:0/0:0) + Isoeicosanoyl-CoA => Coenzyme A + PA(8:0/i-20:0); catalysed by 1-Acyl-sn-glycerol-3-phosphate acyltransferase epsilon

Proteins:
Glycerol-3-phosphate dehydrogenase [NAD(+)], cytoplasmic (Gpd1, P13707); Glycerol-3-phosphate dehydrogenase [NAD(+)], cytoplasmic (Gpd1, Q5DTS5); 1-Acyl-sn-glycerol-3-phosphate acyltransferase epsilon (Agpat5, Q9D1E8); 1-acyl-sn-glycerol-3-phosphate acyltransferase epsilon (Agpat5, Q8CGN6); Phosphatidate cytidylyltransferase 2 (Cds2, Q99L43); Phosphatidate cytidylyltransferase 2 (Cds2, Q6NSU1); CDP-diacylglycerol--glycerol-3-phosphate 3-phosphatidyltransferase, mitochondrial (Pgs1, Q8BHF7); CDP-diacylglycerol--glycerol-3-phosphate 3-phosphatidyltransferase, mitochondrial (Pgs1, Q8R4R7); Phosphatidylglycerophosphatase and protein-tyrosine phosphatase 1 (Ptpmt1, Q66GT5); Phosphatidylglycerophosphatase and protein-tyrosine phosphatase 1 (Ptpmt1, Q9D622); Glycerol-3-phosphate acyltransferase; Cardiolipin synthase

Genes in the diagram:
Gpam, Crls1

Metabolites:
Coenzyme A; Cytidine monophosphate; Cytidine triphosphate; Dihydroxyacetone phosphate; Glycerol 3-phosphate; Hydrogen Ion; Isoeicosanoyl-CoA; LysoPA(8:0/0:0); NAD; NADH; Octanoyl-CoA; PA(8:0/i-20:0); PG(16:0/16:0); Phosphate; Pyrophosphate; Water

Description:
Cardiolipin (CL) is an important component of the inner mitochondrial membrane where it constitutes about 20% of the total lipid composition. It is essential for the optimal function of numerous enzymes that are involved in mitochondrial energy metabolism (Wikipedia). Cardiolipin biosynthesis occurs mainly in the mitochondria, but there also exists an alternative synthesis route for CDP-diacylglycerol that takes place in the endoplasmic reticulum. This second route may supplement this pathway. All membrane-localized enzymes are coloured dark green in the image. First, dihydroxyacetone phosphate (or glycerone phosphate) from glycolysis is used by the cytosolic enzyme glycerol-3-phosphate dehydrogenase [NAD(+)] to synthesize sn-glycerol 3-phosphate. Second, the mitochondrial outer membrane enzyme glycerol-3-phosphate acyltransferase esterifies an acyl-group to the sn-1 position of sn-glycerol 3-phosphate to form 1-acyl-sn-glycerol 3-phosphate (lysophosphatidic acid or LPA). Third, the enzyme 1-acyl-sn-glycerol-3-phosphate acyltransferase converts LPA into phosphatidic acid (PA or 1,2-diacyl-sn-glycerol 3-phosphate) by esterifying an acyl-group to the sn-2 position of the glycerol backbone. PA is then transferred to the inner mitochondrial membrane to continue cardiolipin synthesis. Fourth, magnesium-dependent phosphatidate cytidylyltransferase catalyzes the conversion of PA into CDP-diacylglycerol. Fifth, CDP-diacylglycerol--glycerol-3-phosphate 3-phosphatidyltransferase synthesizes phosphatidylglycerophosphate (PGP). Sixth, phosphatidylglycerophosphatase and protein-tyrosine phosphatase dephosphorylates PGP to form phosphatidylglycerol (PG). Last, cardiolipin synthase catalyzes the synthesis of cardiolipin by transferring a phosphatidyl group from a second CDP-diacylglycerol to PG. It requires a divalent metal cation cofactor.

References:
PMID 3027100, PMID 3755721, PMID 3015943, PMID 1721057, PMID 16682971, PMID 16141072